L-asparagine biosynthesis III (tRNA-dependent) in an organism or community that the file does not name
Subsystem of Faecimonas_gallistercoris_corn_gapFilled_adapted (ParkinsonLab/Chicken_microbiome), a genome-scale metabolic model of an organism or community that the file does not name. It holds 3 reactions and 3 genes.

reaction | equation | compartment | EC | gene rule | PMID
L-Aspartate:tRNA(Asp) ligase (AMP-forming) | ATP + L-Aspartate + tRNA(Asp) <-> PPi + H+ + AMP + L-Aspartyl-tRNA(Asp) | cytosol | 6.1.1.23, 6.1.1.12 | k141_383_5284_3542 | -
L-Aspartate:tRNAAsn ligase (AMP-forming) | ATP + L-Aspartate + tRNA(Asn) -> PPi + H+ + AMP + Asp-tRNA(Asn) | cytosol | 6.1.1.23 | k141_383_5284_3542 | -
asparaginyl-tRNA synthase (glutamine-hydrolysing) | 2 H2O + ATP + L-Glutamine + Asp-tRNA(Asn) -> Phosphate + 2 H+ + ADP + L-Glutamate + tRNA(Asn) + L-Asparagine | cytosol | 6.3.5.6 | k141_388_18025_19446 and k141_388_19469_20884 | -